Recon3D_consistent (saracardoso/Metabolic_Models): Galactose metabolism
Organism: Homo sapiens
11 reactions and 15 genes.
The model file names no subsystems; reactions are grouped by the subsystem or pathway that their identifiers have in BiGG, VMH, KEGG or MetaCyc, so a group may be only a fragment of its pathway.

1. B-galactosidase, extracellular, EC 3.2.1.23, 3.2.1.108
   H2O + Lactose -> D-Galactose + D-Glucose  (extracellular space)
   Genes: LCT or GLB1

2. Galactosylglycerol galactohydrolase Galactose metabolism EC:3.2.1.22 EC:3.2.1.23
   Galactosylglycerol + H2O <-> D-Galactose + Glycerol  (extracellular space)
   Genes: GLA

3. UDPgalactose:D-glucose 4-beta-D-galactosyltransferase, Golgi apparatus, EC 2.4.1.22
   D-Glucose + UDPgalactose -> H+ + Lactose + UDP  (golgi apparatus)
   Genes: (LALBA and B4GALT1) or B4GALT2 or B4GALT2

4. Galactose 1 phosphate uridylyltransferase, EC 2.7.7.10, 2.7.7.64
   Alpha-D-Galactose 1-phosphate + H+ + UTP <-> Diphosphate + UDPgalactose  (cytosol)
   Genes: GALT or GALT or GALT

5. Lactose: (Acceptor) 3-Oxidoreductase
   Lactose + NAD+ <-> 3-Ketolactose + H+ + NADH  (extracellular space)

6. Ketohexokinase
   ATP + D-Tagatose -> D-tagatofuranose 6-phosphate(2-) + ADP + H+  (cytosol)
   Genes: KHK

7. Fructose-Bisphosphate Aldolase
   D-tagatofuranose 6-phosphate(2-) <-> Dihydroxyacetone phosphate + D-Glyceraldehyde  (cytosol)
   Genes: ALDOC or ALDOB or ALDOA

8. D-Tagatose 1-phosphate D-glyceraldehyde-3-phosphate-lyase
   D-Tagatose-1-phosphate <-> Dihydroxyacetone phosphate + D-Glyceraldehyde  (cytosol)
   Genes: ALDOB

9. D-Galactose:NADP+ 1-oxidoreductase, EC 1.1.1.21
   D-Galactose + H+ + NADPH <-> Galactitol + NADP+  (cytosol)
   Genes: AKR1B1 or AKR1A1 or AKR1A1

10. Ketohexokinase (D-tagatose)
   ATP + D-Tagatose -> ADP + H+ + D-Tagatose-1-phosphate  (cytosol)
   Genes: KHK or KHK

11. Sucrose hydrolyzing enxyme  extracellular, EC 3.2.1.26, 3.2.1.10, 2.4.1.9, 2.4.1.10, 3.2.1.48, 3.2.1.20, 2.4.1.4
   H2O + Sucrose -> D-Fructose + D-Glucose  (extracellular space)
   Genes: SI or MGAM